1631346.7 (emmamglass/ProbioticsAndWomensHealth): Selenocompound metabolism
Organism: Rubeoparvulum massiliense
8 reactions and 25 genes.
The model file names no subsystems; reactions are grouped by the subsystem or pathway that their identifiers have in BiGG, VMH, KEGG or MetaCyc, so a group may be only a fragment of its pathway.
Gene identifiers with a prefix, such as bon:A361_26455, appear to be sequence matches in KEGG and can belong to other species.

1. Hydrogen selenide:NADP+ oxidoreductase, EC 1.8.1.-, 1.8.1.9
   Selenite + 3 NADPH + 4 H+ ⇌ Selenide + 3 H2O + 3 NADP  (cytosol)
   Genes: bon:A361_26455 or hcv:FTV88_2844 or anx:ACH33_02310 or bprs:CK3_07190 or cly:Celly_0879 or bts:Btus_1987 or lfb:C1X05_08235 or bmq:BMQ_1086

2. Selenide,Water Dikinase, EC 2.7.9.3
   H2O + ATP + Selenide ⇌ Selenophosphate + Phosphate + AMP + H+  (cytosol)
   Genes: syv:AWQ23_13665 or keb:GXN75_11860

3. Selenocysteine synthase, EC 2.9.1.1
   L-Seryl-tRNA(Sec) + Selenophosphate ⇌ L-Selenocysteinyl-tRNA(Sec) + Phosphate + 2 H+  (cytosol)
   Genes: pof:GS400_09765

4. methaneselenol:NADP+ oxidoreductase, EC 1.8.1.9
   Methylselenic acid + 2 NADPH + 3 H+ ⇌ Methaneselenol + 2 H2O + 2 NADP  (cytosol)
   Genes: bon:A361_26455 or hcv:FTV88_2844 or anx:ACH33_02310 or bprs:CK3_07190 or cly:Celly_0879 or bts:Btus_1987 or lfb:C1X05_08235 or bmq:BMQ_1086

5. Selenomethionine methanethiol-lyase (deaminating), EC 4.4.1.1, 4.4.1.11
   Selenomethionine + H2O ⇌ Methaneselenol + NH3 + 2-Oxobutyrate  (cytosol)
   Genes: cbi:CLJ_B0032 or ppun:PP4_08180

6. ATP:selenate adenylyltransferase, EC 2.7.7.4
   Selenate + ATP ⇌ PPi + Adenylylselenate  (cytosol)
   Genes: pmob:HG718_01310 or pcay:FRD00_13355 or fpla:A4U99_03100 or bsym:CIT39_26695 or ahu:A6A40_03165 or nio:NITINOP_1277 or avr:B565_0635

7. Selenocystathionine L-homocysteine-lyase (deaminating), EC 4.4.1.8
   Selenocystathionine + H2O ⇌ NH3 + Pyruvate + Selenohomocysteine  (cytosol)
   Genes: kol:Kole_0146 or atm:ANT_16320

8. 5-methyltetrahydropteroyltri-L-glutamate:L-selenohomocysteine Se-methyltransferase, EC 2.1.1.13, 2.1.1.14
   5-Methyltetrahydropteroyltri-L-glutamate + Selenohomocysteine ⇌ Tetrahydropteroyltri-L-glutamate + Selenomethionine  (cytosol)
   Genes: daa:AKL17_2636 or sdf:ACG33_06420 or daf:Desaf_2098